Cyanoamino acid metabolism in Mycobacterium gordonae
Subsystem of 1778.15 (emmamglass/ProbioticsAndWomensHealth), a genome-scale metabolic model of Mycobacterium gordonae. It holds 3 reactions and 9 genes.
The model file names no subsystems; reactions are grouped by the subsystem or pathway that their identifiers have in BiGG, VMH, KEGG or MetaCyc, so a group may be only a fragment of its pathway.
The model names genes by KEGG entries, such as amd:AMED_0106. These are probably homologs, not this organism's own genes.

1. (5-Glutamyl)-peptide:amino-acid 5-glutamyltransferase, EC 2.3.2.2
   L-3-Cyanoalanine + L-Glutamate ⇌ gamma-Glutamyl-beta-cyanoalanine + H2O  (cytosol)
   Genes: amd:AMED_0106 or mshg:MSG_04423 or kal:KALB_2519

2. (R)-Prunasin beta-D-glucohydrolase, EC 3.2.1.118
   H2O + (R)-Prunasin ⇌ Mandelonitrile + ALPHA-D-GLUCOSE  (cytosol)
   Genes: lxy:O159_27230 or psei:GCE65_08370 or mfol:DXT68_14260 or xhy:FZ025_16700 or now:GBF35_11770 or mtu:Rv0186

3. amygdalin beta-glucosidase, EC 3.2.1.117
   (R)-Prunasin + ALPHA-D-GLUCOSE ⇌ (R)-Amygdalin + H2O  (cytosol)
   Genes: lxy:O159_27230 or psei:GCE65_08370 or mfol:DXT68_14260 or xhy:FZ025_16700 or now:GBF35_11770 or mtu:Rv0186

Genes: amd:AMED_0106, mshg:MSG_04423, kal:KALB_2519, lxy:O159_27230, psei:GCE65_08370, mfol:DXT68_14260, xhy:FZ025_16700, now:GBF35_11770, mtu:Rv0186